Pathway: Cobalamin transport and metabolism - Burkholderia cenocepacia DWS 37E-2
KEGG pathway bcew04980
Organism: Burkholderia cenocepacia DWS 37E-2 (Prokaryotes > Bacteria > Betaproteobacteria > Burkholderia)
The steps and any description are KEGG's general ones. This genome's genes are matched to them by orthology.
Only part of this genome's gene assignments is listed here.
Class: Organismal Systems > Digestive system

[Interactions and regulation (reference wiring, genes placed by orthology)]
- DM40_1428 [MMAB] activates Cob(II)alamin by binding.

[Genes]
- DM40_516: homocysteine S-methyltransferase family protein [K00548; EC 2.1.1.13]
- metH (DM40_517): methionine synthase [K00548; EC 2.1.1.13]
- DM40_1428: cob(I)alamin adenosyltransferase, putative [K00798; EC 2.5.1.17]
